Amino sugar and nucleotide sugar metabolism in Moritella viscosa
Subsystem of KBase model GCF_000953735.1, a genome-scale metabolic model of Moritella viscosa. It holds 13 reactions and 15 genes.
The model file names no subsystems; reactions are grouped by the subsystem or pathway that their identifiers have in BiGG, VMH, KEGG or MetaCyc, so a group may be only a fragment of its pathway.

- H2O + N-Acetyl-D-glucosamine 6-phosphate <-> Acetate + D-Glucosamine phosphate in the cytosol. N-Acetyl-D-glucosamine-6-phosphate amidohydrolase (EC 3.5.1.25), encoded by MVIS_RS05745.
- H2O + D-Glucosamine phosphate -> NH3 + D-fructose-6-phosphate in the cytosol. D-glucosamine-6-phosphate aminohydrolase (ketol isomerizing) (EC 3.5.99.6), encoded by MVIS_RS05750.
- D-Glucosamine1-phosphate <-> D-Glucosamine phosphate in the cytosol. D-Glucosamine 1-phosphate 1,6-phosphomutase (EC 5.4.2.10), encoded by MVIS_RS18940.
- NADP + UDP-MurNAc <-> NADPH + H+ + UDP-N-acetylglucosamine enolpyruvate in the cytosol. UDP-N-acetylmuramate:NADP+ oxidoreductase (EC 1.1.1.158, 1.3.1.98), encoded by MVIS_RS01170.
- UDP-N-acetylglucosamine + Phosphoenolpyruvate <-> Phosphate + UDP-N-acetylglucosamine enolpyruvate in the cytosol. Phosphoenolpyruvate:UDP-N-acetyl-D-glucosamine 1-carboxyvinyl-transferase (EC 2.5.1.7), encoded by MVIS_RS21755.
- H2O + Chitobiose -> 2 N-Acetyl-D-glucosamine in the cytosol. chitobiose N-acetylglucosaminohydrolase (EC 3.2.1.52), encoded by MVIS_RS11560.
- Acetyl-CoA + D-Glucosamine1-phosphate -> CoA + H+ + N-Acetyl-D-glucosamine1-phosphate in the cytosol. Acetyl-CoA:D-glucosamine-1-phosphate N-acetyltransferase (EC 2.3.1.157), encoded by MVIS_RS00070.
- UTP + N-Acetyl-D-glucosamine1-phosphate <-> PPi + UDP-N-acetylglucosamine in the cytosol. UTP:N-acetyl-alpha-D-glucosamine-1-phosphate uridylyltransferase (EC 2.7.7.23), encoded by MVIS_RS00070.
- H2O + UDP-N-acetylglucosamine -> UDP + N-Acetyl-D-mannosamine in the cytosol. UDP-N-acetyl-D-glucosamine 2-epimerase (EC 3.2.1.183, 5.1.3.14), encoded by MVIS_RS19430 and MVIS_RS10120.
- H2O + Phosphoenolpyruvate + N-Acetyl-D-mannosamine -> Phosphate + Neu5Ac in the cytosol. phosphoenolpyruvate:N-acetyl-D-mannosamine C-(1-carboxyvinyl)transferase (phosphate-hydrolysing, 2-carboxy-2-oxoethyl-forming) (EC 2.5.1.56, 4.1.3.19), encoded by MVIS_RS19280 and MVIS_RS19435.
- CTP + Neu5Ac -> PPi + H+ + CMP-N-acetylneuraminate in the cytosol. CTP:N-acetylneuraminate cytidylyltransferase (EC 2.7.7.43), encoded by MVIS_RS19290 and MVIS_RS19440.
- UDP-N-acetylglucosamine <-> UDP-N-acetyl-D-galactosamine in the cytosol. UDP-N-acetyl-D-glucosamine 4-epimerase (EC 5.1.3.2, 5.1.3.7), encoded by MVIS_RS13205 and MVIS_RS12350.
- UDP-N-acetylglucosamine <-> UDP-N-acetyl-D-mannosamine in the cytosol. UDP-N-acetyl-D-glucosamine 2-epimerase (EC 5.1.3.14), encoded by MVIS_RS19430 and MVIS_RS10120.